Arginine and proline metabolism in Shewanella oneidensis
Subsystem of Shewanella_oneidensis_MR-1_SEED_model (cshenry/fba_tools), a genome-scale metabolic model of Shewanella oneidensis. It holds 32 reactions and 30 genes.
The model file names no subsystems; reactions are grouped by the subsystem or pathway that their identifiers have in BiGG, VMH, KEGG or MetaCyc, so a group may be only a fragment of its pathway.

1. Creatinine iminohydrolase, EC 3.5.4.1, 3.5.4.21
   H2O + H+ + Creatinine <=> NH3 + N-Methylhydantoin  (cytosol_0)
   Genes: fig|211586.9.peg.2536 or fig|211586.9.peg.3130

2. 1-Pyrroline-4-hydroxy-2-carboxylate aminohydrolase (decyclizing), EC 3.5.4.22
   NH3 + 2,5-Dioxopentanoate => H2O + H+ + 1-Pyrroline-4-hydroxy-2-carboxylate  (cytosol_0)
   Genes: fig|211586.9.peg.3132

3. gamma-glutamyl-gamma aminobutyric acid dehydrogenase, EC 1.2.1.-
   H2O + NADP + gamma-glutamyl-gamma-butyraldehyde => NADPH + 2 H+ + gamma-Glutamyl-GABA  (cytosol_0)
   Genes: fig|211586.9.peg.3155 or fig|211586.9.peg.2763

4. Proline dehydrogenase, EC 1.5.99.8
   FAD + L-Proline <=> FADH2 + 1-Pyrroline-5-carboxylate  (cytosol_0)
   Genes: fig|211586.9.peg.3393

5. L-Proline:NADP+ 5-oxidoreductase, EC 1.5.1.2
   NADP + L-Proline <=> NADPH + 2 H+ + 1-Pyrroline-5-carboxylate  (cytosol_0)
   Genes: fig|211586.9.peg.3027

6. L-Proline:NAD+ 5-oxidoreductase, EC 1.5.1.2
   NAD + L-Proline <=> NADH + 2 H+ + 1-Pyrroline-5-carboxylate  (cytosol_0)
   Genes: fig|211586.9.peg.3027

7. N2-Acetyl-L-ornithine:2-oxoglutarate aminotransferase, EC 2.6.1.11
   2-Oxoglutarate + N-Acetylornithine <=> L-Glutamate + 2-Acetamido-5-oxopentanoate  (cytosol_0)
   Genes: fig|211586.9.peg.564

8. N2-succinyl-L-ornithine:2-oxoglutarate 5-aminotransferase, EC 2.6.1.13, 2.6.1.81
   2-Oxoglutarate + N2-Succinyl-L-ornithine <=> L-Glutamate + N-Succinyl-L-glutamate 5-semialdehyde  (cytosol_0)
   Genes: fig|211586.9.peg.564

9. ATP:L-glutamate 5-phosphotransferase, EC 2.7.2.11
   ATP + L-Glutamate <=> ADP + L-Glutamyl 5-phosphate  (cytosol_0)
   Genes: fig|211586.9.peg.1008

10. L glutamate 5 semialdehyde NADP plus 5 oxidoreductase phosphorylating, EC 1.2.1.41
   NADPH + H+ + L-Glutamyl 5-phosphate => NADP + Phosphate + L-Glutamate5-semialdehyde  (cytosol_0)
   Genes: fig|211586.9.peg.1009

11. L-glutamate 5-semialdehyde dehydratase (spontaneous)
   L-Glutamate5-semialdehyde => H2O + H+ + 1-Pyrroline-5-carboxylate  (cytosol_0)
   Genes: unknown gene

12. L-Glutamate 5-semialdehyde:NAD+ oxidoreductase, EC 1.2.1.88, 1.5.1.12
   H2O + NAD + L-Glutamate5-semialdehyde => NADH + L-Glutamate + 2 H+  (cytosol_0)
   Genes: fig|211586.9.peg.3393

13. Acetyl-CoA:L-glutamate N-acetyltransferase, EC 2.3.1.1
   Acetyl-CoA + L-Glutamate => CoA + H+ + N-Acetyl-L-glutamate  (cytosol_0)
   Genes: fig|211586.9.peg.2553 or fig|211586.9.peg.3803

14. ATP:N-acetyl-L-glutamate 5-phosphotransferase, EC 2.7.2.8
   ATP + N-Acetyl-L-glutamate <=> ADP + n-acetylglutamyl-phosphate  (cytosol_0)
   Genes: fig|211586.9.peg.249 or fig|211586.9.peg.249

15. N acetyl L glutamate 5 semialdehyde NADP plus 5 oxidoreductase phosphrylating, EC 1.2.1.38
   NADPH + H+ + n-acetylglutamyl-phosphate => NADP + Phosphate + 2-Acetamido-5-oxopentanoate  (cytosol_0)
   Genes: fig|211586.9.peg.248

16. N-succinyl-L-glutamate amidohydrolase, EC 3.5.1.96
   H2O + N-Succinyl-L-glutamate <=> L-Glutamate + Succinate  (cytosol_0)
   Genes: fig|211586.9.peg.2085 or fig|211586.9.peg.2085

17. N-succinyl-L-glutamate 5-semialdehyde:NAD+ oxidoreductase, EC 1.2.1.-, 1.2.1.71
   H2O + NAD + N-Succinyl-L-glutamate 5-semialdehyde => NADH + 2 H+ + N-Succinyl-L-glutamate  (cytosol_0)
   Genes: fig|211586.9.peg.566

18. L arginine carboxy lyase agmatine forming, EC 4.1.1.19
   L-Arginine + H+ => CO2 + Agmatine  (cytosol_0)
   Genes: fig|211586.9.peg.1678

19. Agmatine iminohydrolase, EC 3.5.3.12
   H2O + Agmatine => NH3 + N-Carbamoylputrescine  (cytosol_0)
   Genes: fig|211586.9.peg.806

20. succinyl-CoA:L-arginine N2-succinyltransferase, EC 2.3.1.109
   L-Arginine + Succinyl-CoA => CoA + H+ + N2-Succinyl-L-arginine  (cytosol_0)
   Genes: fig|211586.9.peg.565

21. N2-succinyl-L-arginine iminohydrolase (decarboxylating), EC 2.6.1.69, 3.5.3.23
   2 H2O + 2 H+ + N2-Succinyl-L-arginine => CO2 + 2 NH3 + N2-Succinyl-L-ornithine  (cytosol_0)
   Genes: fig|211586.9.peg.2423

22. carbamoyl-phosphate:N2-acetyl-L-ornithine carbamoyltransferase, EC 2.1.3.9
   Carbamoylphosphate + N-Acetylornithine => Phosphate + H+ + N-Acetyl-L-citrulline  (cytosol_0)
   Genes: fig|211586.9.peg.844

23. N2-Acetyl-L-ornithine amidohydrolase, EC 3.5.1.14, 3.5.1.16
   H2O + N-Acetylornithine <=> Acetate + Ornithine  (cytosol_0)
   Genes: fig|211586.9.peg.3038

24. L ornithine carboxy lyase putrescine forming, EC 4.1.1.17
   Ornithine + H+ => CO2 + Putrescine  (cytosol_0)
   Genes: fig|211586.9.peg.283 or fig|211586.9.peg.3863

25. L Arginine 4 aminobutanoate amidinotransferase, EC 2.1.4.1
   L-Arginine + GABA <=> Ornithine + 4-Guanidinobutanoate  (cytosol_0)
   Genes: fig|211586.9.peg.3200

26. Carbamoyl-phosphate:L-ornithine carbamoyltransferase, EC 2.1.3.3
   Ornithine + Carbamoylphosphate => Phosphate + H+ + Citrulline  (cytosol_0)
   Genes: fig|211586.9.peg.250

27. 4-Guanidinobutanoate amidinohydrolase, EC 3.5.3.7
   H2O + 4-Guanidinobutanoate <=> Urea + GABA  (cytosol_0)
   Genes: fig|211586.9.peg.1262

28. 4-Aminobutyraldehyde:NAD+ oxidoreductase, EC 1.2.1.3
   H2O + NADP + 4-Aminobutanal => NADPH + 2 H+ + GABA  (cytosol_0)
   Genes: fig|211586.9.peg.3315 or fig|211586.9.peg.4017

29. L-Proline,2-oxoglutarate:oxygen oxidoreductase (4-hydroxylating), EC 1.14.11.2, 1.14.11.57
   O2 + 2-Oxoglutarate + L-Proline => CO2 + Succinate + trans-4-Hydroxy-L-proline  (cytosol_0)
   Genes: fig|211586.9.peg.4001

30. trans 4 Hydroxy L proline acceptor oxidoreductase, EC 1.5.-.-
   FAD + trans-4-Hydroxy-L-proline <=> FADH2 + 3-Hydroxy-L-1-pyrroline-5-carboxylate  (cytosol_0)
   Genes: fig|211586.9.peg.3393

31. 4-aminobutanal:NAD+ 1-oxidoreductase, EC 1.2.1.-, 1.2.1.19, 1.2.1.3
   H2O + NAD + 4-Aminobutanal => NADH + 2 H+ + GABA  (cytosol_0)
   Genes: (fig|211586.9.peg.3315 or fig|211586.9.peg.4017) or fig|211586.9.peg.2763

32. rxn05126, EC 1.2.1.-
   H2O + NAD + gamma-glutamyl-gamma-butyraldehyde => NADH + 2 H+ + gamma-Glutamyl-GABA  (cytosol_0)
   Genes: fig|211586.9.peg.3155 or fig|211586.9.peg.2763